GCA_040096145.1 (dienerlab/2026_strain_course): fatty acid beta-oxidation III (unsaturated, odd number)
Organism: an organism or community that the file does not name
5 reactions and 2 genes.

- (3Z)-Dodecenoyl-CoA <=> H+ + (2E)-Dodecenoyl-CoA in the cytosol. 3-cis-Dodecenoyl-CoA delta3-cis-delta2-trans-isomerase (EC 5.3.3.8), encoded by JBBMFH010000001_1_377 or JBBMFH010000024_1_5.
- cis,cis-3,6-Dodecadienoyl-CoA <=> trans,cis-Lauro-2,6-dienoyl-CoA in the cytosol. cis,cis-3,6-Dodecadienoyl-CoA delta3-cis-delta2-trans-isomerase (EC 5.3.3.8), encoded by JBBMFH010000001_1_377 or JBBMFH010000024_1_5.
- Hexadecenoyl-CoA => H+ + (2E)-Hexadecenoyl-CoA in the cytosol. hexadecenoyl-coa cis-trans isomerization (EC 5.3.3.8), encoded by JBBMFH010000001_1_377 or JBBMFH010000024_1_5.
- Octadecenoyl-CoA => (2E)-Octadecenoyl-CoA in the cytosol. Octadecenoyl-coa cis-trans isomerization (EC 5.3.3.8), encoded by JBBMFH010000001_1_377 or JBBMFH010000024_1_5.
- Tetradecenoyl-CoA => H+ + (2E)-Tetradecenoyl-CoA in the cytosol. tetradecenoyl-coa cis-trans isomerization (EC 5.3.3.8), encoded by JBBMFH010000001_1_377 or JBBMFH010000024_1_5.